Results_151006_Anaerobic_0.25_iMM904_NADcorrected_1127_FTHFLm (tlawrence3/Tasmanian-Devil): Fatty Acid Metabolism
Organism: Saccharomyces cerevisiae S288C
4 reactions and 4 genes.
The model file names no subsystems; reactions are grouped by the subsystem or pathway that their identifiers have in BiGG, VMH, KEGG or MetaCyc, so a group may be only a fragment of its pathway.

1. Fatty acid synthase  n C80   lumped reaction (R_FAS80_L), EC 2.3.1.85
   Acetyl_CoA + 8 H + 3 Malonyl_CoA + 6 Nicotinamide adenine dinucleotide phosphate reduced => 3 CO2 + 4 Coenzyme_A + 2 H2O + 6 NADP+ + octanoate n C80  (cytosol)
   Genes: ACB1 [YGR037C] and ACC1 [YNR016C] and (FAS1 [YKL182W] and FAS2 [YPL231W])

2. Fatty acid synthase  n C100 (R_FAS100), EC 2.3.1.85
   3 H + Malonyl_CoA + 2 Nicotinamide adenine dinucleotide phosphate reduced + octanoate n C80 => CO2 + Coenzyme_A + Decanoate n C100 + H2O + 2 NADP+  (cytosol)
   Genes: ACB1 [YGR037C] and ACC1 [YNR016C] and (FAS1 [YKL182W] and FAS2 [YPL231W])

3. Fatty acid synthase  n C120 (R_FAS120), EC 2.3.1.85
   Decanoate n C100 + 3 H + Malonyl_CoA + 2 Nicotinamide adenine dinucleotide phosphate reduced => CO2 + Coenzyme_A + Dodecanoate n C120 + H2O + 2 NADP+  (cytosol)
   Genes: ACB1 [YGR037C] and ACC1 [YNR016C] and (FAS1 [YKL182W] and FAS2 [YPL231W])

4. Fatty acid synthase  n C140 (R_FAS140), EC 2.3.1.85
   Dodecanoate n C120 + 3 H + Malonyl_CoA + 2 Nicotinamide adenine dinucleotide phosphate reduced => CO2 + Coenzyme_A + H2O + 2 NADP+ + tetradecanoate n C140  (cytosol)
   Genes: ACB1 [YGR037C] and ACC1 [YNR016C] and (FAS1 [YKL182W] and FAS2 [YPL231W])

Genes: ACB1, ACC1, FAS1, FAS2